AGORA2 Bacillus cereus Q1, a genome-scale metabolic model of Bacillus cereus Q1: subsystems with one or two reactions

Polycyclic aromatic hydrocarbon degradation
- 1-Hydroxy-2-naphthoate + 2 H+ + NADH + O2 -> 1,2-Naphthalenediol + CO2 + H2O + NAD+ in the cytosol. Salicylate hydroxylase (EC 1.14.13.1), encoded by BCQ_RS10815.
- H+ + NADH + O2 + Salicylic acid, o-Hydroxybenzoic acid -> Catechol + CO2 + H2O + NAD+ in the cytosol. salicylate,NADH:oxygen oxidoreductase (1-hydroxylating, decarboxylating) (EC 1.14.13.1), encoded by BCQ_RS10815.

D-Arginine and D-ornithine metabolism
- 2-Oxocarboxylate + D-arginine <-> 5-Guanidino-2-oxopentanoate + D-Amino acid + H+ in the cytosol. D-Arginine:2-oxoglutarate aminotransferase, encoded by WP_000648393.1 or WP_000312961.1.
- 2-Oxocarboxylate + D-ornithinium(1+) <-> 5-amino-2-oxopentanoic acid + D-Amino acid + H+ in the cytosol. D-Ornithine:2-oxoglutarate aminotransferase, encoded by WP_000312961.1 or WP_000648393.1.

Toluene degradation
- (Hydroxymethylphenyl)succinyl-CoA + NAD+ <-> Benzoylsuccinyl-CoA + H+ + NADH in the cytosol. (3S)-3-Hydroxyacyl-CoA:NAD+ oxidoreductase, encoded by WP_000486340.1 or BCQ_RS24445.
- 4-Methylmuconolactone <-> 3-Methylmuconolactone in the cytosol. 4-Carboxymethyl-4-methylbut-2-en-1,4-olide methylmutase, encoded by WP_000839367.1.

Carbon fixation pathways in prokaryotes
- 3-hydroxypropanoyl-CoA(4-) <-> H2O + acryloyl-CoA(4-) in the cytosol. 3-Hydroxypropionyl-CoA hydro-lyase, encoded by WP_000454172.1 or WP_000914178.1 or BCQ_RS21930 or WP_000911295.1 or WP_000025005.1.
- 3-hydroxypropanoyl-CoA(4-) + ADP + phosphate <-> 3-hydroxypropionate + ATP + CoA in the cytosol. 3-Hydroxypropionyl-CoA Synthatase, encoded by WP_000134912.1 or BCQ_RS11500.

Glycine, serine and threonine metabolism
- 2-Aminobut-2-enoate + H2O <-> 2-Oxobutanoate + Ammonium in the cytosol. 2-Aminobut-2-enoate aminohydrolase (spontaneous), encoded by WP_001046588.1.

Tropane, piperidine and pyridine alkaloid biosynthesis
- Acetyl-CoA + Pseudotropine <-> Acetylpseudotropine + CoA in the cytosol. acetyl-CoA:pseudotropine O-acetyltransferase, encoded by WP_000763079.1 or BCQ_RS20030.
- Acyl coenzyme A + Pseudotropine <-> CoA + H+ + O-Acylpseudotropine in the cytosol. acyl-CoA:pseudotropine O-acyltransferase, encoded by BCQ_RS20030 or WP_000763079.1.

Phosphonate and phosphinate metabolism
- (2-Aminoethyl)phosphonate + Pyruvate -> L-alanine + Phosphonoacetaldehyde in the cytosol. 2 aminoethylphosphonate pyruvate transaminase (EC 2.6.1.37), encoded by BCQ_RS07065.

Indole alkaloid biosynthesis
- 17-O-Acetylnorajmaline + NADP+ <-> 1,2-Dihydrovomilenine + 2 H+ + NADPH in the cytosol. 17-O-acetylnorajmaline:NADP+ oxidoreductase, encoded by WP_000283343.1 or WP_000282597.1.

Atrazine degradation
- Biuret + H2O <-> Allophanate + Ammonium in the cytosol. biuret amidohydrolase, encoded by BCQ_RS18485 or WP_000279468.1 or WP_000957059.1 or BCQ_RS19030.
- Biuret + H2O + H+ <-> CO2 + Ammonium + Urea in the cytosol. Biuret amidohydrolase, encoded by WP_000279468.1 or BCQ_RS18485 or BCQ_RS19030 or WP_000957059.1.

C5-branched dibasic acid metabolism
- (3S)-Citryl-CoA <-> Acetyl-CoA + H+ + Oxaloacetate in the cytosol. (3S)-citryl-CoA oxaloacetate-lyase (acetyl-CoA-forming), encoded by BCQ_RS00390.

Oxidative phosphorylation
- 4 H+ [cytosol] + 0.5 O2 [cytosol] + Ubiquinol-8 [cytosol] -> H2O [cytosol] + 4 H+ [extracellular space] + Ubiquinone-8 [cytosol]. Cytochrome Cbb3 oxidase (Ubiquinol) (EC 1.10.3.10), encoded by 361100.6.3757_8.peg or 361100.6.3758_7.peg or 361100.6.3759_6.peg or 361100.6.3760_5.peg.
- H2O + Diphosphate -> H+ + 2 phosphate in the cytosol. Inorganic Diphosphatase (EC 3.6.1.1), encoded by (WP_000416855.1 or BCQ_RS13445) or WP_000067038.1.

Nicotine degradation
- 2,3-Dimethylmalate <-> Propionate + Pyruvate in the cytosol. 2,3-Dimethylmalate pyruvate-lyase, encoded by WP_000963880.1.

tRNA Charging
- L-Glutamyl-tRNA(Glu) + H+ + NADPH -> L-Glutamate 1-semialdehyde + NADP+ + tRNA (Glu) in the cytosol. glutamyl-tRNA reductase (EC 1.2.1.70), encoded by WP_000547852.1 or BCQ_RS21515.
- ATP + L-glutamate + tRNA (Glu) -> AMP + L-Glutamyl-tRNA(Glu) + Diphosphate in the cytosol. Glutamyl-tRNA synthetase (EC 6.1.1.17), encoded by BCQ_RS00485.

Glycosphingolipid metabolism
- gibberellin A1(1-) + H2O -> GA2 + D-Galactose in the cytosol. Beta-Galactosidase (EC 3.2.1.23), encoded by BCQ_RS01590 or BCQ_RS01675.

Arachidonic acid metabolism
- 5(S)-HPETE(1-) + 2 Reduced glutathione -> 5(S)-HETE + Oxidized glutathione + H2O in the cytosol. Glutathione Peroxidase (EC 1.11.1.9), encoded by WP_000158181.1.

Inositol phosphate metabolism
- ATP + myo-inositol 1,3,4,6-tetrakisphosphate(8-) -> ADP + H+ + myo-inositol 1,3,4,5,6-pentakisphosphate(10-) in the cytosol. ATP:1D-Myo-Inositol-1, 3, 4, 6-Tetrakisphosphate 5-Phosphotransferase (EC 2.7.1.140), encoded by WP_000603957.1 or BCQ_RS10080.
- ATP + 1-phosphatidyl-1D-myo-inositol 4-phosphate(3-) <-> ADP + H+ + phosphatidylinositol 4,5-bisphosphate in the cytosol. ATP:1-phosphatidyl-1D-myo-inositol-4-phosphate 5-phosphotransferase, encoded by WP_000836625.1.

Biosynthesis of siderophore group nonribosomal peptides
- H2O + Isochorismate -> 2,3-Dihydro-2,3-dihydroxybenzoate + Pyruvate in the cytosol. isochorismatase (EC 3.3.2.1), encoded by WP_001007242.1 or BCQ_RS01810 or BCQ_RS14075 or BCQ_RS20480 or BCQ_RS27350 or WP_000798732.1 or WP_001064625.1 or BCQ_RS08375 or WP_000816773.1 or WP_000806354.1 or WP_000844889.1 or WP_000589751.1 or WP_014297874.1.
- Isochorismate -> Pyruvate + Salicylic acid, o-Hydroxybenzoic acid in the cytosol. Isochorismate pyruvate-lyase (salicylate-forming) (EC 4.1.99.-), encoded by BCQ_RS20225 or WP_000802117.1.

Taurine and hypotaurine metabolism
- L-cysteate(1-) + H+ -> CO2 + Taurine in the cytosol. 3-Sulfoalanine Carboxy-Lyase (EC 4.1.1.15, 4.1.1.29), encoded by BCQ_RS18965 or WP_001075266.1 or WP_000084882.1.
- L-arginine + Taurine <-> Ornithine + Taurocyamine in the cytosol. L-arginine:taurine amidinotransferase, encoded by BCQ_RS03695 or WP_000667676.1 or BCQ_RS16095.

Histone phosphorylation
- Protein serine <-> [Protein]-D-serine in the cytosol. [Protein]-L-serine epimerase, encoded by WP_000773996.1 or BCQ_RS21695 or BCQ_RS04695 or WP_000109652.1.
- ATP + Protein histidine -> ADP + H+ + Protein N-pros-phosphohistidine in the cytosol. ATP:protein-L-histidine N(pi)-phosphotransferase, encoded by WP_000034576.1 or BCQ_RS22535.

Limonene and pinene degradation
- cis-2-Methyl-5-isopropylhexa-2,5-dienal + H2O + NAD+ <-> cis-2-Methyl-5-isopropylhexa-2,5-dienoic acid + 2 H+ + NADH in the cytosol. cis-2-Methyl-5-isopropylhexa-2,5-dienal dehydrogenase, encoded by WP_000414848.1 or WP_001290627.1 or BCQ_RS11865 or BCQ_RS18150.
- H2O + NAD+ + trans-2-Methyl-5-isopropylhexa-2,5-dienal <-> 2 H+ + NADH + trans-2-Methyl-5-isopropylhexa-2,5-dienoic acid in the cytosol. trans-2-Methyl-5-isopropylhexa-2,5-dienal dehydrogenase, encoded by BCQ_RS11865 or WP_001290627.1 or BCQ_RS18150 or WP_000414848.1.

Primary amine metabolism
- H2O + N-Methyl-2-oxoglutaramate <-> 2-Oxoglutarate + methylammonium in the cytosol. N-Methyl-2-oxoglutaramate methylamidohydrolase, encoded by WP_000405429.1 or WP_000379160.1 or WP_000759430.1 or WP_000877274.1.

Cyanoamino acid metabolism
- (Z)-Phenylacetaldehyde oxime <-> Benzyl cyanide + H2O in the cytosol. (Z)-phenylacetaldehyde-oxime hydro-lyase, encoded by WP_000054188.1 or WP_000390601.1 or BCQ_RS10425 or BCQ_RS01355.

Aminophosphonate metabolism
- H2O + Phosphonoacetaldehyde -> Acetaldehyde + phosphate in the cytosol. phosphonoacetaldehyde hydrolase (EC 3.11.1.1), encoded by BCQ_RS07060 or WP_000687359.1.

Lipoate metabolism
- ATP + Lipoate <-> lipoyl-AMP(1-) + Diphosphate in the cytosol. RE1944 (EC 2.3.1.65), encoded by BCQ_RS05810.

Carbon fixation in photosynthetic organisms
- H2O + Sedoheptulose 1,7-bisphosphate -> phosphate + Sedoheptulose 7-phosphate in the cytosol. Sedoheptulose 1,7-bisphosphate 1-phosphohydrolase, encoded by WP_000861826.1.

Others
- ATP + Dephospho-CoA + H+ <-> Adenine + 2-(5-triphosphoribosyl)-3-dephospho-CoA in the cytosol. triphosphoribosyl-dephospho-CoA synthase, encoded by BCQ_RS26075 or WP_000517539.1 or BCQ_RS18610.
- H2O + Peptide-L-methionine + Oxidized thioredoxin <-> Peptide-L-methionine (R)-S-oxide + Reduced thioredoxin in the cytosol. Peptide-methionine thioredoxin-disulfide S-oxidoreductase, encoded by BCQ_RS26680.